Lahtvee2016 - Automatically generated model for S. cerevisiae - osmo400_3 (BioModels MODEL1511100014): Fatty acid degradation
Organism: Saccharomyces cerevisiae
3 reactions.

- octadecanoyl-CoA + O2 → hydrogen peroxide + trans-2-C18-CoA in the cytosol. Acyl-coenzyme A oxidase (EC 1.3.3.6), no gene assigned.
- palmitoyl-CoA + O2 → hydrogen peroxide + trans-2-C16-CoA in the cytosol. Acyl-coenzyme A oxidase (EC 1.3.3.6), no gene assigned.
- myristoyl-CoA + O2 → hydrogen peroxide + trans-2-C14-CoA in the cytosol. Acyl-coenzyme A oxidase (EC 1.3.3.6), no gene assigned.